# Cardiolipin Biosynthesis CL(i-13:0/i-13:0/21:0/a-25:0) (SMP0382596)

Organism: Homo sapiens
Category: Metabolite Pathway / Metabolic

## Reactions among these elements
1. Dihydroxyacetone phosphate + NADH => Glycerol 3-phosphate + NAD; enzyme: Glycerol-3-phosphate dehydrogenase [NAD(+)], cytoplasmic (GPD1)
2. Isotridecanoyl-CoA + Glycerol 3-phosphate => Coenzyme A + LysoPA(i-13:0/0:0); enzyme: Glycerol-3-phosphate acyltransferase (GPAM)
3. LysoPA(i-13:0/0:0) + Isotridecanoyl-CoA => PA(i-13:0/i-13:0) + Coenzyme A; enzyme: 1-Acyl-sn-glycerol-3-phosphate acyltransferase epsilon (AGPAT5)
4. Cytidine triphosphate + PA(i-13:0/i-13:0) => Pyrophosphate + CDP-DG(i-13:0/i-13:0); enzyme: Phosphatidate cytidylyltransferase 2 (CDS2)
5. CDP-DG(i-13:0/i-13:0) + Glycerol 3-phosphate => PGP(i-13:0/i-13:0) + Cytidine monophosphate; enzyme: CDP-diacylglycerol--glycerol-3-phosphate 3-phosphatidyltransferase, mitochondrial (PGS1)

## Proteins
Glycerol-3-phosphate dehydrogenase [NAD(+)], cytoplasmic (GPD1, P21695); 1-Acyl-sn-glycerol-3-phosphate acyltransferase epsilon (AGPAT5, Q9NUQ2); Phosphatidate cytidylyltransferase 2 (CDS2, O95674); CDP-diacylglycerol--glycerol-3-phosphate 3-phosphatidyltransferase, mitochondrial (PGS1, Q32NB8); Phosphatidylglycerophosphatase and protein-tyrosine phosphatase 1 (PTPMT1, Q8WUK0); Cardiolipin synthase (CRLS1, Q9UJA2); Glycerol-3-phosphate acyltransferase

## Genes in the diagram
GPAM

## Metabolites
CDP-DG(i-13:0/i-13:0); Coenzyme A; Cytidine monophosphate; Cytidine triphosphate; Dihydroxyacetone phosphate; Glycerol 3-phosphate; Hydrogen Ion; Isotridecanoyl-CoA; LysoPA(i-13:0/0:0); NAD; NADH; PA(i-13:0/i-13:0); PG(16:0/16:0); PGP(i-13:0/i-13:0); Phosphate; Pyrophosphate; Water

## Description
Cardiolipin (CL) is an important component of the inner mitochondrial membrane where it constitutes about 20% of the total lipid composition. It is essential for the optimal function of numerous enzymes that are involved in mitochondrial energy metabolism (Wikipedia). Cardiolipin biosynthesis occurs mainly in the mitochondria, but there also exists an alternative synthesis route for CDP-diacylglycerol that takes place in the endoplasmic reticulum. This second route may supplement this pathway. All membrane-localized enzymes are coloured dark green in the image. First, dihydroxyacetone phosphate (or glycerone phosphate) from glycolysis is used by the cytosolic enzyme glycerol-3-phosphate dehydrogenase [NAD(+)] to synthesize sn-glycerol 3-phosphate. Second, the mitochondrial outer membrane enzyme glycerol-3-phosphate acyltransferase esterifies an acyl-group to the sn-1 position of sn-glycerol 3-phosphate to form 1-acyl-sn-glycerol 3-phosphate (lysophosphatidic acid or LPA). Third, the enzyme 1-acyl-sn-glycerol-3-phosphate acyltransferase converts LPA into phosphatidic acid (PA or 1,2-diacyl-sn-glycerol 3-phosphate) by esterifying an acyl-group to the sn-2 position of the glycerol backbone. PA is then transferred to the inner mitochondrial membrane to continue cardiolipin synthesis. Fourth, magnesium-dependent phosphatidate cytidylyltransferase catalyzes the conversion of PA into CDP-diacylglycerol. Fifth, CDP-diacylglycerol--glycerol-3-phosphate 3-phosphatidyltransferase synthesizes phosphatidylglycerophosphate (PGP). Sixth, phosphatidylglycerophosphatase and protein-tyrosine phosphatase dephosphorylates PGP to form phosphatidylglycerol (PG). Last, cardiolipin synthase catalyzes the synthesis of cardiolipin by transferring a phosphatidyl group from a second CDP-diacylglycerol to PG. It requires a divalent metal cation cofactor.

## References
PMID 16678169, PMID 21173190, PMID 22409430, PMID 16460752, PMID 24549054, PMID 7772607, PMID 14702039, PMID 17974005